Membrane Lipid Metabolism in an organism or community that the file does not name
Subsystem of NP_bin_15_pep (JianfengLiu1/Biohydrogen_GEMs_iMeta), a genome-scale metabolic model of an organism or community that the file does not name. It holds 5 reactions and 4 genes.
The model file names no subsystems; reactions are grouped by the subsystem or pathway that their identifiers have in BiGG, VMH, KEGG or MetaCyc, so a group may be only a fragment of its pathway.

reaction | equation | compartment | EC | gene rule | PMID
ACCOAC: Acetyl-CoA carboxylase | Acetyl-CoA + ATP + Bicarbonate → ADP + H+ + Malonyl CoA + Phosphate | cytosol | 6.4.1.2 | NP_bin_15_GM000351 or NP_bin_15_GM000352 or NP_bin_15_GM000902 or (NP_bin_15_GM000351 and NP_bin_15_GM000352) or (NP_bin_15_GM000351 and NP_bin_15_GM001259) | -
ACOAD3f: Acyl-CoA dehydrogenase (octanoyl-CoA) | FAD + Octanoyl-CoA (n-C8:0CoA) ⇌ FADH2 + Trans-Oct-2-enoyl-CoA | cytosol | 1.3.3.6, 1.3.8.7, 1.3.8.8, 1.3.99.-, 1.3.99.3 | - | -
ACOAD4f: Acyl-CoA dehydrogenase (decanoyl-CoA) | Decanoyl-CoA (n-C10:0CoA) + FAD ⇌ Trans-Dec-2-enoyl-CoA + FADH2 | cytosol | 1.3.99.3 | - | -
ACOAD5f: Acyl-CoA dehydrogenase (dodecanoyl-CoA) | Dodecanoyl-CoA (n-C12:0CoA) + FAD ⇌ Trans-Dodec-2-enoyl-CoA + FADH2 | cytosol | 1.3.3.6, 1.3.8.7, 1.3.8.8, 1.3.99.-, 1.3.99.3 | - | -
CTECOAI6: 3-cis-2-trans-enoyl-CoA isomerase | Tetradecenoyl-CoA (n-C14:1CoA) ⇌ Trans-Tetradec-2-enoyl-CoA | cytosol | 5.3.3.8 | - | -